AGORA2 Acinetobacter baumannii ABNIH19: Nucleotide interconversion
Organism: Acinetobacter baumannii ABNIH19
56 reactions and 30 genes.

1. Adenylate Kinase, EC 2.7.4.3
   AMP + ATP <-> 2 ADP  (cytosol)
   Genes: 1094483.3.1169_17.peg

2. adenylate kinase (Inorganic triphosphate), EC 2.7.4.3
   AMP + triphosphate(5-) <-> ADP + Diphosphate  (cytosol)
   Genes: ABNIH19_RS26085

3. Adentylate Kinase (GTP), EC 2.7.4.10, 2.7.4.4
   AMP + GTP <-> ADP + GDP  (cytosol)
   Genes: 1094483.3.1169_17.peg

4. Adenylate Cyclase, EC 4.6.1.1
   ATP -> 3,5-cyclic AMP(1-) + Diphosphate  (cytosol)
   Genes: ABNIH19_RS23265 or ABNIH19_RS23265

5. ADPribose Diphosphatase, EC 3.6.1.13
   ADPribose + Water -> AMP + 2 proton + alpha-D-Ribose 5-phosphate  (cytosol)
   Genes: ABNIH19_RS29280 or ABNIH19_RS27265

6. Adenylosuccinate Synthase, EC 6.3.4.4
   L-aspartate + GTP + IMP -> N6-(1,2-Dicarboxyethyl)-AMP + GDP + 2 proton + hydrogenphosphate  (cytosol)
   Genes: 1094483.3.1636.peg

7. Ap4A hydrolase, EC 3.6.1.41
   P(1),P(4)-bis(5-adenosyl) tetraphosphate(4-) + Water -> 2 ADP + 2 proton  (cytosol)
   Genes: ABNIH19_RS35040

8. 3, 5-Bisphosphate Nucleotidase, EC 3.1.3.7, 3.1.3.97
   Water + adenosine 3,5-bismonophosphate(4-) -> AMP + hydrogenphosphate  (cytosol)
   Genes: ABNIH19_RS24395

9. Cytidylate Kinase (CMP), EC 2.7.4.14, 2.7.4.25
   ATP + CMP <-> ADP + CDP  (cytosol)
   Genes: ABNIH19_RS32250

10. adenylate kinase (CTP)
   AMP + CTP <-> ADP + CDP  (cytosol)
   Genes: 1094483.3.1169_17.peg

11. Nucleoside-Diphosphate Kinase (ATP:CDP), EC 2.7.4.6
   ATP + CDP <-> ADP + CTP  (cytosol)
   Genes: ABNIH19_RS21835

12. dCTP deaminase, EC 3.5.4.13
   CTP + Water + proton -> Ammonium + UTP  (cytosol)
   Genes: ABNIH19_RS24840

13. CTP Synthase (NH3), EC 6.3.4.2
   ATP + Ammonium + UTP -> ADP + CTP + 2 proton + hydrogenphosphate  (cytosol)
   Genes: ABNIH19_RS28615

14. Nucleoside-Diphosphate Kinase (ATP:UDP), EC 2.7.4.6
   ATP + UDP <-> ADP + UTP  (cytosol)
   Genes: 1094483.3.304_16.peg

15. Uridine triphosphate:AMP phosphotransferase, EC 2.7.4.10
   AMP + UTP <-> ADP + UDP  (cytosol)
   Genes: 1094483.3.1169_17.peg

16. Ribonucleoside-Diphosphate Reductase (CDP), EC 1.17.4.1
   CDP + Reduced thioredoxin -> dCDP + Water + Oxidized thioredoxin  (cytosol)
   Genes: ABNIH19_RS36865 or ABNIH19_RS36875

17. adenylate kinase (dCTP)
   AMP + dCTP <-> ADP + dCDP  (cytosol)
   Genes: 1094483.3.1169_17.peg

18. Cytidylate Kinase (dCMP), EC 2.7.4.13, 2.7.4.14, 2.7.4.25
   ATP + dCMP <-> ADP + dCDP  (cytosol)
   Genes: ABNIH19_RS32250

19. Nucleoside-Diphosphate Kinase (ATP:dCDP), EC 2.7.4.6
   ATP + dCDP <-> ADP + dCTP  (cytosol)
   Genes: ABNIH19_RS21835

20. dCTP deaminase, EC 3.5.4.13
   dCTP + Water + proton -> dUTP + Ammonium  (cytosol)
   Genes: ABNIH19_RS24840

21. adenylate kinase (dUTP)
   AMP + dUTP <-> ADP + dUDP  (cytosol)
   Genes: 1094483.3.1169_17.peg

22. Nucleoside-Diphosphate Kinase (ATP:dUDP), EC 2.7.4.6
   ATP + dUDP <-> ADP + dUTP  (cytosol)
   Genes: ABNIH19_RS21835

23. Deoxyguanylate Kinase (dGMP:ATP), EC 2.7.4.12, 2.7.4.13, 2.7.4.8
   ATP + dGMP <-> ADP + dGDP  (cytosol)
   Genes: ABNIH19_RS33140

24. adenylate kinase (dGTP)
   AMP + dGTP <-> ADP + dGDP  (cytosol)
   Genes: 1094483.3.1169_17.peg

25. Nucleoside-Diphosphate Kinase (ATP:dGDP), EC 2.7.4.6
   ATP + dGDP <-> ADP + dGTP  (cytosol)
   Genes: ABNIH19_RS21835

26. Deoxyuridine Phosphorylase, EC 2.4.2.1, 2.4.2.2, 2.4.2.3, 2.4.2.4
   Deoxyuridine + hydrogenphosphate <-> 2-Deoxy-D-ribose 1-phosphate + uracil  (cytosol)
   Genes: ABNIH19_RS29035

27. hypoxanthine dehydrogenase, EC 1.17.1.4
   Water + Hypoxanthine + Nicotinamide adenine dinucleotide -> proton + Nicotinamide adenine dinucleotide - reduced + Xanthine  (cytosol)
   Genes: ABNIH19_RS34970 or ABNIH19_RS34975 or ABNIH19_RS34975

28. Purine-Nucleoside Phosphorylase (Xanthosine), EC 2.4.2.-, 2.4.2.1
   hydrogenphosphate + xanthosine <-> alpha-D-Ribose 1-phosphate + Xanthine  (cytosol)
   Genes: ABNIH19_RS29035

29. Purine-Nucleoside Phosphorylase (Adenosine), EC 2.4.2.1
   Adenosine + hydrogenphosphate <-> Adenine + alpha-D-Ribose 1-phosphate  (cytosol)
   Genes: ABNIH19_RS29035

30. IMP Dehydrogenase, EC 1.1.1.205
   Water + IMP + Nicotinamide adenine dinucleotide -> proton + Nicotinamide adenine dinucleotide - reduced + Xanthosine 5-phosphate  (cytosol)
   Genes: 1094483.3.2040_19.peg

31. GMP Synthase, EC 6.3.5.2
   ATP + L-glutamine + Water + Xanthosine 5-phosphate -> AMP + L-glutamate + GMP + 2 proton + Diphosphate  (cytosol)
   Genes: 1094483.3.1123_17.peg

32. Guanylate Kinase (GMP:ATP), EC 2.7.4.8
   ATP + GMP <-> ADP + GDP  (cytosol)
   Genes: ABNIH19_RS33140

33. guanylate kinase (GMPdATP), EC 2.7.4.8
   dATP + GMP <-> dADP + GDP  (cytosol)
   Genes: ABNIH19_RS33140

34. adenylate kinase (dATP)
   AMP + dATP <-> ADP + dADP  (cytosol)
   Genes: 1094483.3.1169_17.peg

35. Nucleoside-Diphosphate Kinase (ATP:dADP), EC 2.7.4.6
   ATP + dADP <-> ADP + dATP  (cytosol)
   Genes: ABNIH19_RS21835

36. ATP:AMP Phosphotransferase Ec:2.7.4.11
   ATP + dAMP(2-) <-> ADP + dADP  (cytosol)
   Genes: ABNIH19_RS26085

37. 5-Nucleotidase (GMP), EC 3.1.3.5
   GMP + Water -> Guanosine + hydrogenphosphate  (cytosol)
   Genes: ABNIH19_RS36775

38. 5-Nucleotidase (XMP), EC 3.1.3.5
   Water + Xanthosine 5-phosphate -> hydrogenphosphate + xanthosine  (cytosol)
   Genes: ABNIH19_RS36775

39. Nucleoside-Diphosphate Kinase (ATP:GDP), EC 2.7.4.6
   ATP + GDP <-> ADP + GTP  (cytosol)
   Genes: ABNIH19_RS21835

40. 5-Nucleotidase (dAMP), EC 3.1.3.5, 3.1.3.89
   dAMP(2-) + Water -> 2-deoxyadenosine + hydrogenphosphate  (cytosol)
   Genes: ABNIH19_RS36775

41. Deoxyadenosine Deaminase, EC 3.5.4.4
   2-deoxyadenosine + Water + proton -> Deoxyinosine + Ammonium  (cytosol)
   Genes: ABNIH19_RS28410 or ABNIH19_RS31105

42. 5-Nucleotidase (AMP), EC 3.1.3.5
   AMP + Water -> Adenosine + hydrogenphosphate  (cytosol)
   Genes: ABNIH19_RS36775

43. 5-Nucleotidase (dGMP), EC 3.1.3.5, 3.1.3.89
   dGMP + Water -> Deoxyguanosine + hydrogenphosphate  (cytosol)
   Genes: ABNIH19_RS36775

44. guanosine-3,5-bis(diphosphate) 3-diphosphatase, EC 3.1.7.2
   Water + Guanosine 3,5-bis(diphosphate) -> GDP + Diphosphate  (cytosol)
   Genes: ABNIH19_RS33150 or ABNIH19_RS29995

45. Ribonucleoside-Diphosphate Reductase (ADP), EC 1.17.4.1
   ADP + Reduced thioredoxin -> dADP + Water + Oxidized thioredoxin  (cytosol)
   Genes: ABNIH19_RS36865 or ABNIH19_RS36875

46. Ribonucleoside-Diphosphate Reductase (GDP), EC 1.17.4.1
   GDP + Reduced thioredoxin -> dGDP + Water + Oxidized thioredoxin  (cytosol)
   Genes: ABNIH19_RS36865 or ABNIH19_RS36875

47. Ribonucleoside-Diphosphate Reductase (UDP), EC 1.17.4.1
   Reduced thioredoxin + UDP -> dUDP + Water + Oxidized thioredoxin  (cytosol)
   Genes: ABNIH19_RS36865 or ABNIH19_RS36875

48. Sulfate Adenylyltransferase, EC 2.7.7.4
   ATP + proton + sulfate -> 5-adenylyl sulfate(2-) + Diphosphate  (cytosol)
   Genes: 1094483.3.1191_9.peg or 1094483.3.1192_10.peg

49. Adenylyl-Sulfate Kinase, EC 2.7.1.25
   5-adenylyl sulfate(2-) + ATP -> ADP + proton + Phosphoadenosine phosphosulfate  (cytosol)
   Genes: 1094483.3.1191_9.peg

50. Thymidylate Synthase, EC 2.1.1.45
   dUMP + 5,10-Methylenetetrahydrofolate -> 7,8-Dihydrofolate + dTMP  (cytosol)
   Genes: 1094483.3.344_20.peg

51. DTMP Kinase, EC 2.7.4.12, 2.7.4.13, 2.7.4.9
   ATP + dTMP -> ADP + dTDP  (cytosol)
   Genes: ABNIH19_RS23565

52. adenylate kinase (dTTP)
   AMP + dTTP <-> ADP + dTDP  (cytosol)
   Genes: 1094483.3.1169_17.peg

53. Nucleoside-Diphosphate Kinase (ATP:dTDP), EC 2.7.4.6
   ATP + dTDP <-> ADP + dTTP  (cytosol)
   Genes: ABNIH19_RS21835

54. UMP Kinase, EC 2.7.4.14, 2.7.4.22, 2.7.4.4
   ATP + UMP <-> ADP + UDP  (cytosol)

55. ITPcytidine 5-phosphotransferase, EC 2.7.4.14
   Cytidine + ITP(3-) -> CMP + proton + IDP(3-)  (cytosol)
   Genes: ABNIH19_RS32250

56. Nucleoside-Diphosphate Kinase (ATP:IDP), EC 2.7.4.6
   ATP + IDP(3-) <-> ADP + ITP(3-)  (cytosol)
   Genes: ABNIH19_RS21835

Genes: 1094483.3.1169_17.peg, ABNIH19_RS26085, ABNIH19_RS23265, ABNIH19_RS29280, ABNIH19_RS27265, 1094483.3.1191_9.peg, 1094483.3.1636.peg, ABNIH19_RS35040, ABNIH19_RS24395, ABNIH19_RS28615, ABNIH19_RS32250, ABNIH19_RS28410, ABNIH19_RS31105, ABNIH19_RS24840, ABNIH19_RS33140, ABNIH19_RS23565, ABNIH19_RS29035, 1094483.3.1123_17.peg, ABNIH19_RS34970, ABNIH19_RS34975, 1094483.3.2040_19.peg, ABNIH19_RS21835, 1094483.3.304_16.peg, ABNIH19_RS36775, ABNIH19_RS33150, ABNIH19_RS29995, ABNIH19_RS36865, ABNIH19_RS36875, 1094483.3.1192_10.peg, 1094483.3.344_20.peg